One subsystem of SRR9206191.asm1 (Gibbons-Lab/2021_microbiome_course_data), a genome-scale metabolic model of an organism or community that the file does not name: 7 reactions and 4 genes.
The model file names no subsystems; reactions are grouped by the subsystem or pathway that their identifiers have in BiGG, VMH, KEGG or MetaCyc, so a group may be only a fragment of its pathway.

1. Benzoate CoA ligase, EC 6.2.1.25
   ATP + Benzoate + CoA + 4 H+ => AMP + Benzoyl-CoA + Diphosphate  (cytosol)
   Genes: k141_107_41

2. Benzoylsuccinyl-CoA thiolase
   CoA + 4 H+ + O-Succinylbenzoyl-CoA <=> Benzoyl-CoA + Succinyl-CoA  (cytosol)

3. Succinyl:benzoate CoA transferase
   Benzoate + 4 H+ + Succinyl-CoA <=> Benzoyl-CoA + Succinate  (cytosol)
   Genes: k141_75_79

4. Succinyl:4-hydroxybenzoate CoA transferase
   4-Hydroxybenzoate + Succinyl-CoA <=> 4 hydroxybenoyl CoA + Succinate  (cytosol)
   Genes: k141_75_79

5. 4-hydroxybenzoate--coenzyme A ligase, EC 6.2.1.27
   4-Hydroxybenzoate + ATP + CoA => 4 hydroxybenoyl CoA + AMP + Diphosphate  (cytosol)
   Genes: k141_107_41

6. Benzylsuccinate synthase, EC 4.1.99.11
   Fumarate + Toluene <=> Benzylsuccinate  (cytosol)
   Genes: k141_39_18

7. 2-[hydroxy(phenyl)methyl]-succinyl-CoA dehydrogenase
   (Hydroxymethylphenyl)succinyl-CoA + NAD+ <=> H+ + NADH + O-Succinylbenzoyl-CoA  (cytosol)
   Genes: k141_45_36

Genes: k141_107_41, k141_39_18, k141_45_36, k141_75_79

Subsystem: Aromatic Compound degradation